One subsystem of iZM4_478 (danlab-uw/zmRBA), a genome-scale metabolic model of Zymomonas mobilis subsp. mobilis ZM4 = ATCC 31821: 15 reactions and 11 genes.

1. acetolactate synthase, EC 2.2.1.6
   H+ + 2 Pyruvate -> (S)-2-Acetolactate + CO2  (cytoplasm)
   Genes: (ZMO1139 and ZMO1140) or (ZMO0687 and ZMO1140)

2. ketol-acid reductoisomerase (2,3-dihydroxy-3-methylbutanoate), EC 1.1.1.86
   (R)-2,3-Dihydroxy-3-methylbutanoate + NADP+ <-> (S)-2-Acetolactate + H+ + NADPH  (cytoplasm)
   Genes: ZMO1141

3. dihydroxy-acid dehydratase (2,3-dihydroxy-3-methylbutanoate), EC 4.2.1.9
   (R)-2,3-Dihydroxy-3-methylbutanoate -> 3-Methyl-2-oxobutanoate + H2O  (cytoplasm)
   Genes: ZMO1792

4. 2-isopropylmalate synthase, EC 2.3.3.13
   3-Methyl-2-oxobutanoate + Acetyl-CoA + H2O -> 3-Carboxy-3-hydroxy-4-methylpentanoate + CoA + H+  (cytoplasm)
   Genes: ZMO0903

5. 2-isopropylmalate hydratase, EC 4.2.1.33
   2-Isopropylmaleate + H2O <-> 3-Carboxy-3-hydroxy-4-methylpentanoate  (cytoplasm)
   Genes: ZMO0105 and ZMO0106

6. valine transaminase, EC 2.6.1.42
   2-Oxoglutarate + L-Valine <-> 3-Methyl-2-oxobutanoate + L-Glutamate  (cytoplasm)
   Genes: ZMO0913

7. isoleucine transaminase, EC 2.6.1.42
   2-Oxoglutarate + L-Isoleucine <-> (S)-3-Methyl-2-oxopentanoate + L-Glutamate  (cytoplasm)
   Genes: ZMO0913

8. leucine transaminase (irreversible), EC 2.6.1.42
   4-Methyl-2-oxopentanoate + L-Glutamate -> 2-Oxoglutarate + L-Leucine  (cytoplasm)
   Genes: ZMO0913

9. 3-isopropylmalate dehydrogenase, EC 1.1.1.85
   3-Carboxy-2-hydroxy-4-methylpentanoate + NAD+ -> 3-Carboxy-4-methyl-2-oxopentanoate + H+ + NADH  (cytoplasm)
   Genes: ZMO0677

10. 2-Oxo-4-methyl-3-carboxypentanoate decarboxylation, EC 1.1.1.85
   3-Carboxy-4-methyl-2-oxopentanoate + H+ -> 4-Methyl-2-oxopentanoate + CO2  (cytoplasm)

11. 3-isopropylmalate dehydratase, EC 4.2.1.33
   3-Carboxy-2-hydroxy-4-methylpentanoate <-> 2-Isopropylmaleate + H2O  (cytoplasm)
   Genes: ZMO0105 and ZMO0106

12. L-threonine deaminase, EC 4.3.1.19
   L-Threonine -> 2-Oxobutanoate + Ammonium  (cytoplasm)
   Genes: ZMO1275

13. 2-aceto-2-hydroxybutanoate synthase, EC 2.2.1.6
   2-Oxobutanoate + H+ + Pyruvate -> (S)-2-Aceto-2-hydroxybutanoate + CO2  (cytoplasm)
   Genes: (ZMO1139 and ZMO1140) or (ZMO0687 and ZMO1140)

14. ketol-acid reductoisomerase (2-Acetolactate), EC 1.1.1.86
   (S)-2-Aceto-2-hydroxybutanoate + H+ + NADPH <-> (R)-2,3-Dihydroxy-3-methylpentanoate + NADP+  (cytoplasm)
   Genes: ZMO1141

15. Dihydroxy-acid dehydratase (2,3-dihydroxy-3-methylpentanoate), EC 4.2.1.9
   (R)-2,3-Dihydroxy-3-methylpentanoate -> (S)-3-Methyl-2-oxopentanoate + H2O  (cytoplasm)
   Genes: ZMO1792

Genes: ZMO1139, ZMO1140, ZMO0687, ZMO1792, ZMO0913, ZMO0677, ZMO0105, ZMO0106, ZMO0903, ZMO1141, ZMO1275

Subsystem: Valine, Leucine, and Isoleucine Metabolism